Metabolic pathways - Gekko japonicus (Schlegel's Japanese gecko) (part 10 of 14)
KEGG pathway gja01100
Organism: Gekko japonicus (Schlegel's Japanese gecko) (Eukaryotes > Animals > Reptiles > Squamata)
Projected from a reference pathway through KEGG orthologs, so not all of it need apply to this organism.

Further reactions:
  Nicotinate D-ribonucleotide <=> Nicotinate D-ribonucleoside. Nicotinate D-ribonucleotide + ADP <=> Nicotinate D-ribonucleoside + ATP (R03347, EC 2.7.1.173). Catalysed by nicotinamide/nicotinate riboside kinase: NMRK2 (107106841), NMRK1 (107110767), 107124459.
  NAD+ <=> Nicotinamide. NAD+ + H2O <=> Nicotinamide + ADP-ribose (R00102, EC 3.2.2.6). Catalysed by ADP-ribosyl cyclase 1: CD38 (107120012); NAD(+) hydrolase SARM1: SARM1 (107119429).
  NAD+ <=> NADP+. ATP + NAD+ <=> ADP + NADP+ (R00104, EC 2.7.1.23). Catalysed by NAD+ kinase: NADK2 (107108082), NADK (107116096).
  NAD+ <=> Nicotinamide. NAD+ + Histone N6-acetyl-L-lysine + H2O <=> Nicotinamide + Histone-L-lysine + O-Acetyl-ADP-ribose + H+ (R10633, EC 2.3.1.286). Catalysed by NAD-dependent protein deacetylase sirtuin 1: SIRT1 (107120476); NAD-dependent protein deacetylase sirtuin 2: SIRT2 (107121997); NAD-dependent protein deacetylase sirtuin 3: SIRT3 (107112732); NAD-dependent protein deacetylase/lipoamidase sirtuin 4: SIRT4 (107126098); NAD-dependent protein deacetylase sirtuin 5: SIRT5 (107106244); NAD-dependent protein deacetylase sirtuin 6: SIRT6 (107118231); NAD-dependent protein deacetylase sirtuin 7: SIRT7 (107118137).
  NAD+ <=> Nicotinamide. NAD+ + Protein N6-acetyl-L-lysine + H2O <=> Nicotinamide + Protein lysine + O-Acetyl-ADP-ribose + H+ (R10634, EC 2.3.1.286). Catalysed by NAD-dependent protein deacetylase sirtuin 1: SIRT1; NAD-dependent protein deacetylase sirtuin 2: SIRT2; NAD-dependent protein deacetylase sirtuin 3: SIRT3; NAD-dependent protein deacetylase/lipoamidase sirtuin 4: SIRT4; NAD-dependent protein deacetylase sirtuin 5: SIRT5; NAD-dependent protein deacetylase sirtuin 6: SIRT6; NAD-dependent protein deacetylase sirtuin 7: SIRT7.
  NAD+ <=> NADP+. NADPH + NAD+ + H+ <=> NADP+ + NADH + H+ (R13176, EC 7.1.1.1). Catalysed by proton-translocating NAD(P)+ transhydrogenase: 107110938, NNT (107121559).
  dGDP <=> dGTP. dGTP + Pyruvate <=> dGDP + Phosphoenolpyruvate (R01858, EC 2.7.1.40). Catalysed by pyruvate kinase: PKM; pyruvate kinase isozymes R/L: PKLR.
  dGDP <=> dGMP. ATP + dGMP <=> ADP + dGDP (R02090, EC 2.7.4.8). Catalysed by guanylate kinase: GUK1.
  dCDP <=> dCMP. ATP + dCMP <=> ADP + dCDP (R01665, EC 2.7.4.14). Catalysed by UMP-CMP kinase: CMPK1; UMP-CMP kinase 2, mitochondrial: CMPK2.
  dCDP <=> dCMP. dCDP + H2O <=> dCMP + Orthophosphate (R01667, EC 3.6.1.12). Catalysed by dCTP diphosphatase: DCTPP1.
  Links Enzyme N6-(lipoyl)lysine + 4-Methyl-2-oxopentanoate and [Dihydrolipoyllysine-residue (2-methylpropanoyl)transferase] S-(3-methylbutanoyl)dihydrolipoyllysine. 4-Methyl-2-oxopentanoate + Enzyme N6-(lipoyl)lysine <=> [Dihydrolipoyllysine-residue (2-methylpropanoyl)transferase] S-(3-methylbutanoyl)dihydrolipoyllysine + CO2 (R01702, EC 1.2.4.4). Catalysed by 2-oxoisovalerate dehydrogenase E1 component subunit alpha: BCKDHA; 2-oxoisovalerate dehydrogenase E1 component subunit beta: BCKDHB.
  L-Arginine <=> N(omega)-Hydroxyarginine. L-Arginine + Oxygen + NADPH + H+ <=> N(omega)-Hydroxyarginine + NADP+ + H2O (R00558, EC 1.14.13.39). Catalysed by nitric-oxide synthase, brain: NOS1 (107112296); nitric-oxide synthase, inducible: NOS2 (107119447); nitric-oxide synthase, endothelial: NOS3 (107118610).
  N(omega)-Hydroxyarginine <=> Nitric oxide. NADPH + 2 N(omega)-Hydroxyarginine + 2 Oxygen + H+ <=> NADP+ + 2 Nitric oxide + 2 L-Citrulline + 2 H2O (R00111, EC 1.14.13.39). Catalysed by nitric-oxide synthase, brain: NOS1; nitric-oxide synthase, inducible: NOS2; nitric-oxide synthase, endothelial: NOS3.
  4-Guanidinobutanoate <=> 4-Aminobutanoate. L-Arginine + 4-Aminobutanoate <=> L-Ornithine + 4-Guanidinobutanoate (R01989, EC 2.1.4.1). Catalysed by glycine amidinotransferase: GATM.
  4-Aminobutanoate <=> Homocarnosine. ATP + L-Histidine + 4-Aminobutanoate <=> ADP + Orthophosphate + Homocarnosine (R01991, EC 6.3.2.11). Catalysed by carnosine synthase: CARNS1.
  4-Aminobutanoate <=> Homocarnosine. Homocarnosine + H2O <=> 4-Aminobutanoate + L-Histidine (R01992, EC 3.4.13.18, 3.4.13.20). Catalysed by beta-Ala-His dipeptidase: CNDP1; cytosolic nonspecific dipeptidase: CNDP2.
  4-Guanidinobutanoate <=> 4-Aminobutanoate. 4-Guanidinobutanoate + H2O <=> 4-Aminobutanoate + Urea (R01990, EC 3.5.3.7). Catalysed by taurocyamine/4-guanidinobutanoate/3-guanidinopropanoate hydrolase: AGMAT (107124455).
  D-Arginine <=> 5-Guanidino-2-oxopentanoate. D-Arginine + H2O + Oxygen <=> 5-Guanidino-2-oxopentanoate + Ammonia + Hydrogen peroxide (R02923, EC 1.4.3.3). Catalysed by D-amino-acid oxidase: DAO.
  L-Citrulline <=> L-Arginine. 2 L-Arginine + 4 Oxygen + 3 NADPH + 3 H+ <=> 2 Nitric oxide + 2 L-Citrulline + 3 NADP+ + 4 H2O (R00557, EC 1.14.13.39). Catalysed by nitric-oxide synthase, brain: NOS1; nitric-oxide synthase, inducible: NOS2; nitric-oxide synthase, endothelial: NOS3.
  Pyridoxal phosphate <=> Pyridoxamine phosphate. Pyridoxamine phosphate + H2O + Oxygen <=> Pyridoxal phosphate + Ammonia + Hydrogen peroxide (R00277, EC 1.4.3.5). Catalysed by pyridoxamine 5'-phosphate oxidase: PNPO.
  Pyridoxamine phosphate <=> Pyridoxamine. ATP + Pyridoxamine <=> ADP + Pyridoxamine phosphate (R02493, EC 2.7.1.35). Catalysed by pyridoxine kinase: PDXK.
  Pyridoxamine phosphate <=> Pyridoxamine. Pyridoxamine + Orthophosphate <=> Pyridoxamine phosphate + H2O (R02494, EC 3.1.3.74). Catalysed by pyridoxal phosphatase: PDXP; pyridoxal phosphate phosphatase PHOSPHO2: PHOSPHO2.
  D-Gluconic acid <=> D-Glucono-1,5-lactone. D-Glucono-1,5-lactone + H2O <=> D-Gluconic acid (R01519, EC 3.1.1.17). Catalysed by gluconolactonase: 107110216, 107110220.
  D-Gluconic acid <=> 6-Phospho-D-gluconate. ATP + D-Gluconic acid <=> ADP + 6-Phospho-D-gluconate (R01737, EC 2.7.1.12). Catalysed by gluconokinase: IDNK (107117201).
  Tryptamine <=> Indole-3-acetaldehyde. Tryptamine + H2O + Oxygen <=> Indole-3-acetaldehyde + Ammonia + Hydrogen peroxide (R02173, EC 1.4.3.22, 1.4.3.4). Catalysed by monoamine oxidase: 107109214, 107109217; diamine oxidase: AOC1 (107108215).
  Pregnenolone <=> 3beta-Hydroxypregn-5-en-20-one sulfate. Pregnenolone + Sulfate <=> 3beta-Hydroxypregn-5-en-20-one sulfate + H2O (R08942, EC 3.1.6.2). Catalysed by steryl-sulfatase: STS.
  Pregnenolone <=> 3beta-Hydroxypregn-5-en-20-one sulfate. Pregnenolone + 3'-Phosphoadenylyl sulfate <=> 3beta-Hydroxypregn-5-en-20-one sulfate + Adenosine 3',5'-bisphosphate (R08978, EC 2.8.2.2). Catalysed by alcohol sulfotransferase: SULT2A1, SULT2B1, 107111138, 107116282, 107119862, 107119874, 107119875.
  17alpha-Hydroxyprogesterone <=> Androstenedione. 17alpha-Hydroxyprogesterone + [Reduced NADPH---hemoprotein reductase] + Oxygen <=> Androstenedione + Acetate + [Oxidized NADPH---hemoprotein reductase] + H2O (R08518, EC 1.14.14.32). Catalysed by steroid 17alpha-monooxygenase / 17alpha-hydroxyprogesterone deacetylase: 107117909.
  Androstenedione <=> 11beta-Hydroxyandrost-4-ene-3,17-dione. 2 Reduced adrenal ferredoxin + Androstenedione + Oxygen + 2 H+ <=> 11beta-Hydroxyandrost-4-ene-3,17-dione + 2 Oxidized adrenal ferredoxin + H2O (R02725, EC 1.14.15.4). Catalysed by steroid 11beta-monooxygenase: 107116366.
  11beta-Hydroxyandrost-4-ene-3,17-dione <=> Adrenosterone. 11beta-Hydroxyandrost-4-ene-3,17-dione + NADP+ <=> Adrenosterone + NADPH + H+ (R04758, EC 1.1.1.146). Catalysed by corticosteroid 11-beta-dehydrogenase isozyme 1: HSD11B1, 107126084.
  Androstenedione <=> 5alpha-Androstane-3,17-dione. 5alpha-Androstane-3,17-dione + NADP+ <=> Androstenedione + NADPH + H+ (R10242, EC 1.3.1.22). Catalysed by 3-oxo-5-alpha-steroid 4-dehydrogenase 1: SRD5A1; 3-oxo-5-alpha-steroid 4-dehydrogenase 2: SRD5A2; 3-oxo-5-alpha-steroid 4-dehydrogenase 3 / polyprenol reductase: SRD5A3.
  5alpha-Androstane-3,17-dione <=> Dihydrotestosterone. 5alpha-Androstane-3,17-dione + NADPH + H+ <=> Dihydrotestosterone + NADP+ (R13220, EC 1.1.1.51, 1.1.1.64). Catalysed by aldo-keto reductase family 1 member C3: 107108026; testosterone 17beta-dehydrogenase (NADP+): HSD17B3.
  5alpha-Androstane-3,17-dione <=> Dihydrotestosterone. 5alpha-Androstane-3,17-dione + NADH + H+ <=> Dihydrotestosterone + NAD+ (R13221, EC 1.1.1.51). Catalysed by aldo-keto reductase family 1 member C3: 107108026.
  Androsterone <=> 5alpha-Androstane-3,17-dione. Androsterone + NAD+ <=> 5alpha-Androstane-3,17-dione + NADH + H+ (R02476, EC 1.1.1.239, 1.1.1.-). Catalysed by 17beta-estradiol 17-dehydrogenase / all-trans-retinol dehydrogenase (NAD+) / 3alpha(17beta)-hydroxysteroid dehydrogenase (NAD+): HSD17B6; 11-cis-retinol dehydrogenase / 3alpha-hydroxysteroid dehydrogenase: RDH5; retinol dehydrogenase / 3alpha-hydroxysteroid dehydrogenase: DHRS9.
  Androsterone <=> Androsterone glucuronide. Androsterone + UDP-glucuronate <=> Androsterone glucuronide + UDP (R02478, EC 2.4.1.17). Catalysed by glucuronosyltransferase: 107108341, 107112748, 107112749, 107112751, 107112753, 107112757.
  Progesterone <=> 5beta-Pregnane-3,20-dione. 5beta-Pregnane-3,20-dione + Acceptor <=> Progesterone + Reduced acceptor (R02215, EC 1.3.99.6). Catalysed by 3-oxo-5-beta-steroid 4-dehydrogenase: AKR1D1.
  Progesterone <=> 11beta-Hydroxyprogesterone. Progesterone + 2 Reduced ferredoxin + Oxygen + 2 H+ <=> 11beta-Hydroxyprogesterone + 2 Oxidized ferredoxin + H2O (R02218, EC 1.14.15.4). Catalysed by steroid 11beta-monooxygenase: 107116366.
  11beta-Hydroxyprogesterone <=> Corticosterone. 11beta-Hydroxyprogesterone + [Reduced NADPH---hemoprotein reductase] + Oxygen <=> Corticosterone + [Oxidized NADPH---hemoprotein reductase] + H2O (R03849, EC 1.14.14.16). Catalysed by steroid 21-monooxygenase: 107107307.
  Progesterone <=> 5beta-Pregnane-3,20-dione. Progesterone + NADPH + H+ <=> 5beta-Pregnane-3,20-dione + NADP+ (R02219, EC 1.3.1.3). Catalysed by 3-oxo-5-beta-steroid 4-dehydrogenase: AKR1D1.
  Dehydroepiandrosterone <=> Dehydroepiandrosterone sulfate. Dehydroepiandrosterone sulfate + H2O <=> Dehydroepiandrosterone + Sulfate (R03404, EC 3.1.6.2). Catalysed by steryl-sulfatase: STS.
  Dehydroepiandrosterone <=> Dehydroepiandrosterone sulfate. 3'-Phosphoadenylyl sulfate + Dehydroepiandrosterone <=> Adenosine 3',5'-bisphosphate + Dehydroepiandrosterone sulfate (R03405, EC 2.8.2.2). Catalysed by alcohol sulfotransferase: SULT2A1, SULT2B1, 107111138, 107116282, 107119862, 107119874, 107119875.
  Estrone <=> Estradiol-17beta. Estradiol-17beta + NAD+ <=> Estrone + NADH + H+ (R02352, EC 1.1.1.51, 1.1.1.62). Catalysed by aldo-keto reductase family 1 member C3: 107108026; 17beta-estradiol 17-dehydrogenase / very-long-chain 3-oxoacyl-CoA reductase: HSD17B12 (107119118), 107120158; 17beta-estradiol 17-dehydrogenase / 3alpha(17beta)-hydroxysteroid dehydrogenase (NAD+): HSD17B2; 17beta-estradiol 17-dehydrogenase / all-trans-retinol dehydrogenase (NAD+) / 3alpha(17beta)-hydroxysteroid dehydrogenase (NAD+): HSD17B6; 17beta-estradiol 17-dehydrogenase / 3alpha(17beta)-hydroxysteroid dehydrogenase (NAD+) / 3-oxoacyl-[acyl-carrier protein] reductase alpha subunit: HSD17B8; 17beta-estradiol 17-dehydrogenase / 3beta-hydroxysteroid 3-dehydrogenase: HSD17B7.
  Estradiol-17beta <=> 19-Oxotestosterone. 19-Oxotestosterone + Oxygen + [Reduced NADPH---hemoprotein reductase] <=> Estradiol-17beta + Formate + [Oxidized NADPH---hemoprotein reductase] + H2O (R03087, EC 1.14.14.14). Catalysed by aromatase: 107122388.
  19-Oxotestosterone <=> 19-Hydroxytestosterone. 19-Hydroxytestosterone + [Reduced NADPH---hemoprotein reductase] + Oxygen <=> 19-Oxotestosterone + [Oxidized NADPH---hemoprotein reductase] + 2 H2O (R04761, EC 1.14.14.14). Catalysed by aromatase: 107122388.
  19-Hydroxytestosterone <=> Testosterone. Testosterone + [Reduced NADPH---hemoprotein reductase] + Oxygen <=> 19-Hydroxytestosterone + [Oxidized NADPH---hemoprotein reductase] + H2O (R02501, EC 1.14.14.14). Catalysed by aromatase: 107122388.
  Testosterone <=> Androstenediol. Testosterone + H+ + NADH <=> Androstenediol + NAD+ (R02499, EC 1.1.1.145, 5.3.3.1). Catalysed by 3beta-hydroxy-Delta5-steroid dehydrogenase / steroid Delta-isomerase: 107114856.
  Androstenediol <=> Dehydroepiandrosterone. Androstenediol + NAD+ <=> Dehydroepiandrosterone + NADH + H+ (R03406, EC 1.1.1.51). Catalysed by aldo-keto reductase family 1 member C3: 107108026.
  Androstenediol <=> Dehydroepiandrosterone. Androstenediol + NADP+ <=> Dehydroepiandrosterone + NADPH + H+ (R03407, EC 1.1.1.51). Catalysed by aldo-keto reductase family 1 member C3: 107108026.
  Estriol <=> 16alpha-Hydroxyestrone. Estriol + NAD+ <=> 16alpha-Hydroxyestrone + NADH + H+ (R04681, EC 1.1.1.62). Catalysed by 17beta-estradiol 17-dehydrogenase / very-long-chain 3-oxoacyl-CoA reductase: HSD17B12, 107120158; 17beta-estradiol 17-dehydrogenase / 3alpha(17beta)-hydroxysteroid dehydrogenase (NAD+): HSD17B2; 17beta-estradiol 17-dehydrogenase / all-trans-retinol dehydrogenase (NAD+) / 3alpha(17beta)-hydroxysteroid dehydrogenase (NAD+): HSD17B6; 17beta-estradiol 17-dehydrogenase / 3alpha(17beta)-hydroxysteroid dehydrogenase (NAD+) / 3-oxoacyl-[acyl-carrier protein] reductase alpha subunit: HSD17B8; 17beta-estradiol 17-dehydrogenase / 3beta-hydroxysteroid 3-dehydrogenase: HSD17B7.
  Estriol <=> 16alpha-Hydroxyestrone. Estriol + NADP+ <=> 16alpha-Hydroxyestrone + NADPH + H+ (R04682, EC 1.1.1.62). Catalysed by 17beta-estradiol 17-dehydrogenase / very-long-chain 3-oxoacyl-CoA reductase: HSD17B12, 107120158; 17beta-estradiol 17-dehydrogenase / 3alpha(17beta)-hydroxysteroid dehydrogenase (NAD+): HSD17B2; 17beta-estradiol 17-dehydrogenase / all-trans-retinol dehydrogenase (NAD+) / 3alpha(17beta)-hydroxysteroid dehydrogenase (NAD+): HSD17B6; 17beta-estradiol 17-dehydrogenase / 3alpha(17beta)-hydroxysteroid dehydrogenase (NAD+) / 3-oxoacyl-[acyl-carrier protein] reductase alpha subunit: HSD17B8; 17beta-estradiol 17-dehydrogenase / 3beta-hydroxysteroid 3-dehydrogenase: HSD17B7.
  Estrone <=> Estradiol-17beta. Estradiol-17beta + NADP+ <=> Estrone + NADPH + H+ (R02353, EC 1.1.1.51, 1.1.1.62). Catalysed by aldo-keto reductase family 1 member C3: 107108026; 17beta-estradiol 17-dehydrogenase / very-long-chain 3-oxoacyl-CoA reductase: HSD17B12, 107120158; 17beta-estradiol 17-dehydrogenase / 3alpha(17beta)-hydroxysteroid dehydrogenase (NAD+): HSD17B2; 17beta-estradiol 17-dehydrogenase / all-trans-retinol dehydrogenase (NAD+) / 3alpha(17beta)-hydroxysteroid dehydrogenase (NAD+): HSD17B6; 17beta-estradiol 17-dehydrogenase / 3alpha(17beta)-hydroxysteroid dehydrogenase (NAD+) / 3-oxoacyl-[acyl-carrier protein] reductase alpha subunit: HSD17B8; 17beta-estradiol 17-dehydrogenase / 3beta-hydroxysteroid 3-dehydrogenase: HSD17B7.
  Estrone <=> 16alpha-Hydroxyestrone. Estrone + H+ + Oxygen + NADPH <=> 16alpha-Hydroxyestrone + NADP+ + H2O (R02356, EC 1.14.14.1). Catalysed by cytochrome P450 family 3 subfamily A: 107117318, 107117320, 107123864, 107125821.
  Thymine <=> Thymidine. Thymidine + Orthophosphate <=> Thymine + 2-Deoxy-D-ribose 1-phosphate (R01570, EC 2.4.2.4). Catalysed by thymidine phosphorylase: TYMP (107111916).
  Thymidine <=> dTMP. ATP + Thymidine <=> ADP + dTMP (R01567, EC 2.7.1.21). Catalysed by thymidine kinase: TK2 (107121355), TK1 (107123326).
  dTMP <=> dTDP. dTDP + H2O <=> dTMP + Orthophosphate (R02092, EC 3.6.1.5). Catalysed by apyrase: ENTPD3, ENTPD8, ENTPD1.
  dTDP <=> dTTP. dTTP + H2O <=> dTDP + Orthophosphate (R02095, EC 3.6.1.5). Catalysed by apyrase: ENTPD3, ENTPD8, ENTPD1.
  dTTP <=> dTMP. dTTP + H2O <=> dTMP + Diphosphate (R11323, EC 3.6.1.9, 3.6.1.-). Catalysed by ectonucleotide pyrophosphatase/phosphodiesterase family member 1/3: ENPP3, ENPP1; putative bifunctional nucleoside triphosphate pyrophosphatase / methyltransferase: ASMTL.
  Thymidine <=> dTMP. dTMP + H2O <=> Thymidine + Orthophosphate (R01569, EC 3.1.3.5, 3.1.3.89). Catalysed by 5'-nucleotidase: 107109481, 107111111, NT5C1A, NT5C2, 107118672, NT5DC4, NT5M; 5'-deoxynucleotidase: HDDC2; 5'-nucleotidase: NT5E.
  iGb3-Cer + UDP-N-acetyl-D-galactosamine <=> iGb4-Cer. UDP-N-acetyl-D-galactosamine + iGb3-Cer <=> UDP + iGb4-Cer (R11321, EC 2.4.1.79). Catalysed by galactosylgalactosylglucosylceramide beta-D-acetylgalactosaminyltransferase: B3GALNT1.
  iGb4-Cer + UDP-N-acetyl-D-galactosamine <=> (Gal)2 (GalNAc)2 (Glc)1 (Cer)1. UDP-N-acetyl-D-galactosamine + iGb4-Cer <=> UDP + G02977 (R11322, EC 2.4.1.88). Catalysed by globoside alpha-N-acetylgalactosaminyltransferase: GBGT1 (107124818).
  Thomsen-Friedenreich antigen <=> Sialyl T antigen. CMP-N-acetylneuraminate + Thomsen-Friedenreich antigen <=> CMP + Sialyl T antigen (R05913, EC 2.4.3.4). Catalysed by beta-galactoside alpha-2,3-sialyltransferase (sialyltransferase 4A): ST3GAL1 (107126269); beta-galactoside alpha-2,3-sialyltransferase (sialyltransferase 4B): ST3GAL2 (107117659).
  Sialyl T antigen <=> (Gal)1 (GalNAc)1 (Neu5Ac)2 (Ser/Thr)1. CMP-N-acetylneuraminate + Sialyl T antigen <=> CMP + G00027 (R05914, EC 2.4.3.3, 2.4.3.7). Catalysed by N-acetylgalactosaminide alpha-2,6-sialyltransferase (sialyltransferase 7C): ST6GALNAC3 (107113018); N-acetylgalactosaminide alpha-2,6-sialyltransferase (sialyltransferase 7D): ST6GALNAC4 (107105744); alpha-N-acetylgalactosaminide alpha-2,6-sialyltransferase (sialyltransferase 7A): ST6GALNAC1 (107118138); alpha-N-acetylgalactosaminide alpha-2,6-sialyltransferase (sialyltransferase 7B): ST6GALNAC2 (107118143).
  (GalNAc)1 (GlcNAc)1 (Ser/Thr)1 <=> (Gal)1 (GalNAc)1 (GlcNAc)1 (Ser/Thr)1. UDP-D-galactose + G00031 <=> UDP + G00032 (R07628, EC 2.4.1.-). Catalysed by beta-1,4-galactosyltransferase 5: B4GALT5.
  Biotin <=> Biotinyl-5'-AMP. ATP + Biotin <=> Diphosphate + Biotinyl-5'-AMP (R01074, EC 6.3.4.10, 6.3.4.11, 6.3.4.15, 6.3.4.9). Catalysed by biotin---protein ligase: HLCS (107116049).
  Biotinyl-5'-AMP <=> Holo-[carboxylase]. Biotinyl-5'-AMP + Apo-[carboxylase] <=> AMP + Holo-[carboxylase] (R05145, EC 6.3.4.10, 6.3.4.11, 6.3.4.15, 6.3.4.9). Catalysed by biotin---protein ligase: HLCS.
  HCO3- <=> CO2. HCO3- + H+ <=> CO2 + H2O (R10092, EC 4.2.1.1). Catalysed by carbonic anhydrase: 107107569, 107109164, CA14 (107109470), CA6 (107110281), CA12 (107117923), CA8 (107118314), CA5A (107121307), CA7 (107121349), 107122379, CA13 (107122382); carbonic anhydrase 2: CA2 (107122376); carbonic anhydrase 4: 107105797, 107105800, 107106211, 107108931.
  Starch <=> alpha-D-Glucose. Starch + H2O <=> D-Glucose + Starch (R01790, EC 3.2.1.3). Catalysed by maltase-glucoamylase: SI.
  Starch <=> Dextrin. Starch <=> Dextrin + Maltose (R02112, EC 3.2.1.1). Catalysed by alpha-amylase: 107114561, 107114562.
  Maltodextrin <=> Maltose. Maltodextrin + H2O <=> Maltose (R11262, EC 3.2.1.1). Catalysed by alpha-amylase: 107114561, 107114562.
  Maltose <=> D-Glucose. Maltose + H2O <=> 2 D-Glucose (R00028, EC 3.2.1.20). Catalysed by maltase-glucoamylase: SI; lysosomal alpha-glucosidase: 107118778, GAA; neutral alpha-glucosidase C: GANC.
  S-Adenosyl-L-homocysteine <=> S-Adenosyl-L-methionine. S-Adenosyl-L-methionine + Glycine <=> S-Adenosyl-L-homocysteine + Sarcosine (R00367, EC 2.1.1.20). Catalysed by glycine N-methyltransferase: GNMT (107123075).
  6-Pyruvoyltetrahydropterin <=> 6-Lactoyl-5,6,7,8-tetrahydropterin. 6-Lactoyl-5,6,7,8-tetrahydropterin + NADP+ <=> 6-Pyruvoyltetrahydropterin + NADPH + H+ (R04285, EC 1.1.1.184, 1.1.1.21). Catalysed by aldehyde reductase: 107108024, 107120169; carbonyl reductase 1: 107119801.
  6-Lactoyl-5,6,7,8-tetrahydropterin <=> Tetrahydrobiopterin. Tetrahydrobiopterin + NADP+ <=> 6-Lactoyl-5,6,7,8-tetrahydropterin + NADPH + H+ (R01813, EC 1.1.1.153). Catalysed by sepiapterin reductase: SPR.
  Tetrahydrobiopterin <=> Dihydrobiopterin. Dihydrobiopterin + NADH + H+ <=> Tetrahydrobiopterin + NAD+ (R01793, EC 1.5.1.34). Catalysed by dihydropteridine reductase: QDPR (107123096).
  7,8-Dihydrobiopterin <=> Sepiapterin. 7,8-Dihydrobiopterin + NADP+ <=> Sepiapterin + NADPH + H+ (R02975, EC 1.1.1.153, 1.1.1.184). Catalysed by sepiapterin reductase: SPR; carbonyl reductase 1: 107119801.
  Tetrahydrobiopterin <=> Dihydrobiopterin. Dihydrobiopterin + NADPH + H+ <=> Tetrahydrobiopterin + NADP+ (R01794, EC 1.5.1.34). Catalysed by dihydropteridine reductase: QDPR.
  Tetrahydrobiopterin <=> 4a-Hydroxytetrahydrobiopterin. L-Phenylalanine + Tetrahydrobiopterin + Oxygen <=> L-Tyrosine + 4a-Hydroxytetrahydrobiopterin (R07211, EC 1.14.16.1). Catalysed by phenylalanine-4-hydroxylase: PAH.
  4a-Hydroxytetrahydrobiopterin <=> Dihydrobiopterin. 4a-Hydroxytetrahydrobiopterin <=> Dihydrobiopterin + H2O (R04734, EC 4.2.1.96). Catalysed by 4a-hydroxytetrahydrobiopterin dehydratase: PCBD1 (107120525), PCBD2 (107126136).
  Tetrahydrobiopterin <=> 4a-Hydroxytetrahydrobiopterin. L-Tyrosine + Tetrahydrobiopterin + Oxygen <=> 3,4-Dihydroxy-L-phenylalanine + 4a-Hydroxytetrahydrobiopterin (R07212, EC 1.14.16.2). Catalysed by tyrosine 3-monooxygenase: TH, 107119992.
  Tetrahydrobiopterin <=> 4a-Hydroxytetrahydrobiopterin. L-Tryptophan + Tetrahydrobiopterin + Oxygen <=> 5-Hydroxy-L-tryptophan + 4a-Hydroxytetrahydrobiopterin (R07213, EC 1.14.16.4). Catalysed by tryptophan 5-monooxygenase: TPH2, TPH1.
  Tetrahydrobiopterin <=> 6-(1'-Hydroxy-2'-oxopropyl)-tetrahydropterin. Tetrahydrobiopterin + NADP+ <=> 6-(1'-Hydroxy-2'-oxopropyl)-tetrahydropterin + NADPH + H+ (R11764, EC 1.1.1.21). Catalysed by aldehyde reductase: 107108024, 107120169.
  6-(1'-Hydroxy-2'-oxopropyl)-tetrahydropterin <=> 6-Pyruvoyltetrahydropterin. 6-(1'-Hydroxy-2'-oxopropyl)-tetrahydropterin + NADP+ <=> 6-Pyruvoyltetrahydropterin + NADPH + H+ (R11763, EC 1.1.1.153, 1.1.1.213). Catalysed by sepiapterin reductase: SPR; aldo-keto reductase family 1 member C3: 107108026.
  Tetrahydrobiopterin <=> 7,8-Dihydrobiopterin. Tetrahydrobiopterin + NADP+ <=> 7,8-Dihydrobiopterin + NADPH + H+ (R11765, EC 1.5.1.3). Catalysed by dihydrofolate reductase: DHFR.
  Naringenin <=> Naringenin 7-O-beta-D-glucoside. Naringenin 7-O-beta-D-glucoside + H2O <=> Naringenin + beta-D-Glucose (R13081, EC 3.2.1.21). Catalysed by beta-glucosidase: 107108312; beta-glucosidase: 107115417.
  N-Acetylneuraminate <=> N-Acetyl-D-mannosamine. N-Acetylneuraminate <=> N-Acetyl-D-mannosamine + Pyruvate (R01811, EC 4.1.3.3). Catalysed by N-acetylneuraminate lyase: NPL (107121038).
  Tyramine <=> 4-Hydroxyphenylacetaldehyde. Tyramine + H2O + Oxygen <=> 4-Hydroxyphenylacetaldehyde + Ammonia + Hydrogen peroxide (R02382, EC 1.4.3.21, 1.4.3.4). Catalysed by monoamine oxidase: 107109214, 107109217; primary-amine oxidase: 107118705, 107124965, 107125068.
  Very-long-chain acyl-CoA <=> Very-long-chain trans-2,3-dehydroacyl-CoA. Very-long-chain acyl-CoA + NADP+ <=> Very-long-chain trans-2,3-dehydroacyl-CoA + NADPH + H+ (R10828, EC 1.3.1.93). Catalysed by very-long-chain enoyl-CoA reductase: 107112228, TECR (107117643).
  1,3-Diaminopropane <=> 3-Aminopropanal. 1,3-Diaminopropane + Oxygen + H2O <=> 3-Aminopropanal + Ammonia + Hydrogen peroxide (R03139, EC 1.4.3.21). Catalysed by primary-amine oxidase: 107118705, 107124965, 107125068.
  (S)-4-Hydroxymandelonitrile <=> Dhurrin. Dhurrin + H2O <=> (S)-4-Hydroxymandelonitrile + beta-D-Glucose (R10035, EC 3.2.1.21). Catalysed by beta-glucosidase: 107108312; beta-glucosidase: 107115417.
  Sphinganine <=> Sphinganine 1-phosphate. ATP + Sphinganine <=> ADP + Sphinganine 1-phosphate (R02976, EC 2.7.1.91). Catalysed by sphingosine kinase: SPHK2, SPHK1.
  Sphinganine 1-phosphate <=> Ethanolamine phosphate. Sphinganine 1-phosphate <=> Ethanolamine phosphate + Hexadecanal (R02464, EC 4.1.2.27). Catalysed by sphinganine-1-phosphate aldolase: SGPL1.
  Ethanolamine phosphate <=> Acetaldehyde. Ethanolamine phosphate + H2O <=> Acetaldehyde + Ammonia + Orthophosphate (R00748, EC 4.2.3.2). Catalysed by ethanolamine-phosphate phospho-lyase: ETNPPL (107123225).
  Sphinganine <=> Dihydroceramide. Dihydroceramide + H2O <=> Fatty acid + Sphinganine (R06518, EC 3.5.1.23). Catalysed by dihydroceramidase: ACER3 (107109149); acid ceramidase: ASAH1; neutral ceramidase: ASAH2.
  Sphinganine <=> Sphinganine 1-phosphate. Sphinganine 1-phosphate + H2O <=> Sphinganine + Orthophosphate (R06520, EC 3.1.3.4). Catalysed by phospholipid phosphatase: 107116100, PLPP1, PLPP2, PLPP3; sphingosine-1-phosphate phosphatase 1: SGPP1 (107121444); sphingosine-1-phosphate phosphotase 2: SGPP2 (107115866).
  Phytosphingosine <=> Phytoceramide. Phytoceramide + H2O <=> Fatty acid + Phytosphingosine (R06528, EC 3.5.1.23). Catalysed by acid ceramidase: ASAH1; neutral ceramidase: ASAH2.
  N-Acylsphingosine <=> Ceramide 1-phosphate. ATP + N-Acylsphingosine <=> ADP + Ceramide 1-phosphate (R01495, EC 2.7.1.138). Catalysed by ceramide kinase: CERK (107112367), 107117363.
  N-Acylsphingosine <=> Sphingosine. Acyl-CoA + Sphingosine <=> CoA + N-Acylsphingosine (R01496, EC 2.3.1.291, 2.3.1.297, 2.3.1.298, 2.3.1.299). Catalysed by sphingoid base N-stearoyltransferase: CERS1; sphingoid base N-palmitoyltransferase: CERS6, CERS5; very-long-chain ceramide synthase: 107106839, 107111935, CERS2; very-long-chain ceramide synthase / ultra-long-chain ceramide synthase: 107107422.
  Sphingosine <=> Psychosine. UDP-alpha-D-galactose + Sphingosine <=> UDP + Psychosine (R01928, EC 2.4.1.47). Catalysed by ceramide galactosyltransferase: UGT8, 107122753.
  Sphingosine <=> Sphingosine 1-phosphate. Sphingosine 1-phosphate + H2O <=> Sphingosine + Orthophosphate (R06521, EC 3.1.3.4). Catalysed by phospholipid phosphatase: 107116100, PLPP1, PLPP2, PLPP3; sphingosine-1-phosphate phosphatase 1: SGPP1; sphingosine-1-phosphate phosphotase 2: SGPP2.
  Sphingosine <=> Psychosine. Psychosine + H2O <=> D-Galactose + Sphingosine (R13179, EC 3.2.1.46). Catalysed by galactosylceramidase: GALC (107123345).
  N-Acylsphingosine <=> Glucosylceramide. Glucosylceramide + H2O <=> D-Glucose + N-Acylsphingosine (R01498, EC 3.2.1.45). Catalysed by glucosylceramidase: 107112643, GBA1 (107117085), 107117089; non-lysosomal glucosylceramidase: GBA2 (107114254).
  N-Acylsphingosine <=> Sphingomyelin. Sphingomyelin + H2O <=> N-Acylsphingosine + Choline phosphate (R02541, EC 3.1.4.12). Catalysed by sphingomyelin phosphodiesterase: SMPD1 (107121986); sphingomyelin phosphodiesterase 2: SMPD2 (107110969); sphingomyelin phosphodiesterase 3: 107114976, SMPD3 (107126185); sphingomyelin phosphodiesterase 4: SMPD4 (107115087); ectonucleotide pyrophosphatase/phosphodiesterase family member 7: 107114186, ENPP7 (107119858).
  N-Acylsphingosine <=> Galactosylceramide. Galactosylceramide + H2O <=> D-Galactose + N-Acylsphingosine (R03617, EC 3.2.1.46). Catalysed by galactosylceramidase: GALC.
  Galactosylceramide <=> GM4. Galactosylceramide + N-Acetylneuraminate <=> GM4 + H2O (R04018, EC 3.2.1.18). Catalysed by sialidase-1: NEU1 (107119792); sialidase-2/3/4: NEU3 (107112954), 107113677, 107113678, 107114333, NEU4 (107114534), 107125362.
  Galactosylceramide <=> Sulfatide. Sulfatide + H2O <=> Galactosylceramide + Sulfate (R04856, EC 3.1.6.8). Catalysed by arylsulfatase A: ARSA (107118561).
  N-Acylsphingosine <=> Ceramide 1-phosphate. Ceramide 1-phosphate + H2O <=> N-Acylsphingosine + Orthophosphate (R06522, EC 3.1.3.4). Catalysed by phospholipid phosphatase: 107116100, PLPP1, PLPP2, PLPP3; sphingosine-1-phosphate phosphatase 1: SGPP1; sphingosine-1-phosphate phosphotase 2: SGPP2.
  N-Acylsphingosine <=> Sphingomyelin. N-Acylsphingosine + Phosphatidylcholine <=> Sphingomyelin + 1,2-Diacyl-sn-glycerol (R08969, EC 2.7.8.27). Catalysed by sphingomyelin synthase / ceramide phosphoethanolamine synthase / phosphatidylethanolamine phospholipase C: SGMS1 (107108743), SGMS2 (107123168).
  S-(Hydroxymethyl)glutathione <=> S-Formylglutathione. S-(Hydroxymethyl)glutathione + NAD+ <=> S-Formylglutathione + NADH + H+ (R06983, EC 1.1.1.284). Catalysed by S-(hydroxymethyl)glutathione dehydrogenase / alcohol dehydrogenase: 107114471.
  S-Formylglutathione <=> Formate. S-Formylglutathione + H2O <=> Formate + Glutathione (R00527, EC 3.1.2.12). Catalysed by S-formylglutathione hydrolase: ESD (107110262).
  (GlcNAc)2 (Man)5 (Asn)1 <=> (GlcNAc)3 (Man)5 (Asn)1. UDP-N-acetyl-D-glucosamine + G00012 <=> UDP + G00013 (R05983, EC 2.4.1.101). Catalysed by alpha-1,3-mannosyl-glycoprotein beta-1,2-N-acetylglucosaminyltransferase: MGAT1 (107121961).
  (GalNAc)2 (GlcA)1 (S)2 <=> DWA-2. G12336 + H2O <=> DWA-2 + N-Acetylgalactosamine 4-sulfate (R07825, EC 3.2.1.35). Catalysed by hyaluronoglucosaminidase: 107108394, 107108395, HYAL1, HYAL2, 107118546, HYAL3.
